AGORA2 Enterococcus faecium UAA910: genome-scale metabolic model of Enterococcus faecium UAA910 (version 2.01)
AGORA2 reconstructs the metabolism of human-associated microbes: drafts from KBase/ModelSEED refined with the DEMETER pipeline (Heinken et al. 2023, PMID 36658342).

The model has 1060 reactions, 943 metabolites and 740 genes. Metabolites by compartment: cytosol 793, extracellular space 150.

Subsystems (reactions, genes):
- Exchange/demand reaction: 163, 113
- Transport, extracellular: 157, 178
- Glycerophospholipid metabolism: 112, 20
- Fatty acid synthesis: 90, 5
- Cell wall biosynthesis: 57, 27
- Nucleotide interconversion: 56, 30
- Glycolysis/gluconeogenesis: 29, 43
- Pentose phosphate pathway: 25, 24
- Pyrimidine synthesis: 22, 16
- Ubiquinone and other terpenoid-quinone biosynthesis: 19, 2
- Pyruvate metabolism: 18, 19
- Peptide metabolism: 18, 3
- Fructose and mannose metabolism: 14, 15
- Arginine and proline metabolism: 13, 15
- Pentose and glucuronate interconversions: 12, 12
- Methionine and cysteine metabolism: 12, 18
- Terpenoid backbone biosynthesis: 12, 4
- Aminosugar metabolism: 11, 10
- Purine synthesis: 11, 12
- Phenylalanine metabolism: 11, 13
- Folate metabolism: 11, 12
- Galactose metabolism: 10, 12
- NAD metabolism: 10, 8
- CoA synthesis: 9, 10
- Starch and sucrose metabolism: 9, 13
- Glycine, serine, alanine, and threonine metabolism: 8, 8
- Lysine metabolism: 7, 6
- Purine catabolism: 7, 6
- Valine, leucine, and isoleucine metabolism: 7, 4
- Plant polysaccharide degradation: 7, 3
- Pyrimidine catabolism: 7, 6
- Vitamin B12 metabolism: 6, 0
- Alanine and aspartate metabolism: 6, 8
- Tyrosine metabolism: 5, 8
- Glutamate metabolism: 5, 5
- Squalene and cholesterol synthesis: 5, 5
- Citric acid cycle: 5, 5
- Thiamine metabolism: 5, 6
- Nucleotide salvage pathway: 4, 4
- Glutathione metabolism: 4, 5
- Drug metabolism: 4, 3
- Cholesterol metabolism: 4, 4
- Vitamin B6 metabolism: 4, 5
- Vitamin B2 metabolism: 4, 6
- Bile acid metabolism: 4, 2
- Reactions with no subsystem: 3, 5
- Glyoxylate and dicarboxylate metabolism: 3, 2
- Inositol phosphate metabolism: 3, 1
- Propanoate metabolism: 3, 3
- Benzoate degradation: 2, 2
- Butanoate metabolism: 2, 1
- Fatty acid oxidation: 2, 4
- Nucleotide sugar metabolism: 2, 3
- Urea cycle: 2, 1
- Others: 2, 5
- ROS detoxification: 2, 2
- Phosphonate and phosphinate metabolism: 1, 1
- Ascorbate and aldarate metabolism: 1, 1
- Biotin metabolism: 1, 3
- Heme synthesis: 1, 1
- Heparan sulfate degradation: 1, 2
- tRNA Charging: 1, 1
- Miscellaneous: 1, 0
- Histidine metabolism: 1, 1
- Selenoamino acid metabolism: 1, 1
- Biosynthesis of siderophore group nonribosomal peptides: 1, 2
- Oxidative phosphorylation: 1, 1
- Lipoate metabolism: 1, 1
- Lipopolysaccharide biosynthesis: 1, 1
- Sulfur metabolism: 1, 2
- Unassigned: 1, 2